reductive acetyl coenzyme A pathway I (homoacetogenic bacteria) in Bacteroides caccae
Subsystem of Generated by homology with MetaCyc database (JunGeng/Microbiota-D3), a genome-scale metabolic model of Bacteroides caccae. It holds 4 reactions and 3 genes.

- ATP + formate + H4PteGlun <-> ADP + FORMYL-THF-GLU-N + phosphate in the system. formate--tetrahydrofolate ligase;formate:tetrahydrofolate ligase;formyltetrahydrofolate synthetase;formate:tetrahydropteroylpolyglutamate ligase;formate-tetrahydrofolate ligase (EC 6.3.4.3), encoded by WP_005676073.1.
- 5-10-METHENYL-THF-GLU-N + H2O <-> FORMYL-THF-GLU-N + H+ in the system. methenyl tetrahydrofolate cyclohydrolase;methenyltetrahydrofolate cyclohydrolase;5,10-methenyltetrahydrofolate 5-hydrolase (decyclizing);5,10-methenyl-tetrahydropteroyl-[gamma-Glu] 5-hydrolase (decyclizing) (EC 3.5.4.9), encoded by WP_005681584.1.
- formate + NADP+ <-> CO2 + NADPH in the system. NADP-dependent formate dehydrogenase (EC 1.17.1.10), encoded by WP_005677410.1.
- (-)CH2H4folate + NADP+ <-> 5-10-METHENYL-THF-GLU-N + NADPH in the system. NADP-dependent methylene tetrahydrofolate dehydrogenase;NADP+-dependent methylenetetrahydrofolate dehydrogenase;NADP-dependent methylenetetrahydrofolate dehydrogenase;5,10-methylenetetrahydrofolate:NADP+ oxidoreductase (EC 1.5.1.5), encoded by WP_005681584.1.

Genes: WP_005676073.1, WP_005677410.1, WP_005681584.1